473819.7 (emmamglass/ProbioticsAndWomensHealth): Arginine and proline metabolism
Organism: Bifidobacterium dentium ATCC 27678
18 reactions and 21 genes.
The model file names no subsystems; reactions are grouped by the subsystem or pathway that their identifiers have in BiGG, VMH, KEGG or MetaCyc, so a group may be only a fragment of its pathway.
Gene identifiers with a prefix, such as bde:BDP_0821, appear to be sequence matches in KEGG and can belong to other species.

1. HPROa, EC 1.5.1.2
   trans-4-Hydroxy-L-proline + NAD ⇌ 3-Hydroxy-L-1-pyrroline-5-carboxylate + NADH + 2 H+  (cytosol)
   Genes: bde:BDP_0821

2. L-hydroxyproline dehydrogenase (NADP), EC 1.5.1.2
   NADP + trans-4-Hydroxy-L-proline ⇌ NADPH + 2 H+ + 3-Hydroxy-L-1-pyrroline-5-carboxylate  (cytosol)
   Genes: bde:BDP_0821

3. L-erythro-4-Hydroxyglutamate:2-oxoglutarate aminotransferase, EC 2.6.1.1, 2.6.1.23
   (2S,4R)-2-amino-4-hydroxypentanedioate + 2-Oxoglutarate ⇌ (2R)-2-hydroxy-4-oxopentanedioate + L-Glutamate  (cytosol)
   Genes: tba:TERMP_01282 or bde:BDP_0294 or bde:BDP_0349

4. ATP-L-glutamate 5-phosphotransferase, EC 2.7.2.11
   ATP + L-Glutamate ⇌ L-Glutamyl 5-phosphate + ADP  (cytosol)
   Genes: bde:BDP_0348

5. Glutamate-5-Semialdehyde Dehydrogenase, Glyoxysome, EC 1.2.1.41
   NADPH + H+ + L-Glutamyl 5-phosphate → L-Glutamate5-semialdehyde + NADP + Phosphate  (cytosol)
   Genes: bde:BDP_1263

6. 2-N-acetyl-L-ornithine:2-oxoglutarate 5-aminotransferase, EC 2.6.1.11
   N-Acetylornithine + 2-Oxoglutarate ⇌ 2-Acetamido-5-oxopentanoate + L-Glutamate  (cytosol)
   Genes: bde:BDP_1065 or bde:BDP_1293 or rha:RHA1_ro10420

7. 2-N-acetyl-L-ornithine:L-glutamate N-acetyltransferase, EC 2.3.1.35
   L-Glutamate + N-Acetylornithine ⇌ Ornithine + N-Acetyl-L-glutamate  (cytosol)
   Genes: bde:BDP_1295

8. Carbamoyl-phosphate:L-ornithine carbamoyltransferase, EC 2.1.3.3
   Ornithine + Carbamoylphosphate → Citrulline + Phosphate + H+  (cytosol)
   Genes: bde:BDP_1292

9. L-Ornithine Ammonia-Lyase (Cyclizing; L-Proline-Forming), EC 4.3.1.12
   Ornithine → L-Proline + NH3  (cytosol)
   Genes: car:cauri_1343

10. 1-pyrroline-5-carboxylate reductase, EC 1.5.1.2
   L-Proline + NADP ⇌ 1-Pyrroline-5-carboxylate + NADPH + 2 H+  (cytosol)
   Genes: bde:BDP_0821

11. 1-pyrroline-5-carboxylate reductase, EC 1.5.1.2
   NAD + L-Proline ⇌ NADH + 2 H+ + 1-Pyrroline-5-carboxylate  (cytosol)
   Genes: bde:BDP_0821

12. Proline Racemase, EC 5.1.1.4
   L-Proline → D-Proline  (cytosol)
   Genes: hdi:HDIA_0807

13. ACETYLGLUTKIN-RXN, EC 2.7.2.8
   N-Acetyl-L-glutamate + ATP ⇌ n-acetylglutamyl-phosphate + ADP  (cytosol)
   Genes: bde:BDP_1294

14. N-Acetyl-G-Glutamyl-Phosphate Reductase, Irreversible, Mitochondrial, EC 1.2.1.38
   NADPH + H+ + n-acetylglutamyl-phosphate ⇌ NADP + Phosphate + 2-Acetamido-5-oxopentanoate  (cytosol)
   Genes: bde:BDP_1296

15. Amino-Acid N-Acetyltransferase, EC 2.3.1.1
   Acetyl-CoA + L-Glutamate → CoA + H+ + N-Acetyl-L-glutamate  (cytosol)
   Genes: bde:BDP_1295

16. Acetyl-Coa:Putrescine N-Acetyltransferase, EC 2.3.1.57
   Putrescine + Acetyl-CoA → N-Acetylputrescine + CoA + H+  (cytosol)
   Genes: lme:LEUM_0565

17. 4-Guanidinobutanamide amidohydrolase, EC 3.5.1.4
   4-Guanidinobutanamide + H2O → 4-Guanidinobutanoate + NH3  (cytosol)
   Genes: lagg:B0E33_10030 or vei:Veis_0353 or bde:BDP_2243

18. Urea-1-carboxylate amidohydrolase, EC 3.5.1.54
   Allophanate + H2O + 3 H+ → 2 CO2 + 2 NH3  (cytosol)
   Genes: ndp:E2C04_14660 or acb:A1S_1269